Pentose phosphate pathway in Salmonella enterica subsp enterica serovar Enteritidis str 22510 1
Subsystem of AGORA2 Salmonella enterica subsp enterica serovar Enteritidis str 22510 1, a genome-scale metabolic model of Salmonella enterica subsp enterica serovar Enteritidis str 22510 1, version 2.01. It holds 28 reactions and 30 genes.

reaction | equation | compartment | EC | gene rule | PMID
5DGLCNR: 5-dehydro-D-gluconate reductase | 5-Dehydro-D-gluconate + H+ + NADPH <-> D-gluconate + NADP+ | cytosol | 1.1.1.69 | SEEE5101_RS39290 or SEEE5101_RS36410 | -
GNK: gluconokinase | ATP + D-gluconate -> 6-Phospho-D-gluconate + ADP + H+ | cytosol | 2.7.1.12 | SEEE5101_RS39300 or SEEE5101_RS41710 | -
EDD: 6-phosphogluconate dehydratase | 6-Phospho-D-gluconate -> 2-Dehydro-3-deoxy-D-gluconate 6-phosphate + H2O | cytosol | 4.2.1.12 | 926037.3.1948_2.peg | -
EDA: 2-dehydro-3-deoxy-phosphogluconate aldolase | 2-Dehydro-3-deoxy-D-gluconate 6-phosphate -> Glyceraldehyde 3-phosphate + Pyruvate | cytosol | 4.1.2.14 | - | -
TALA: Transaldolase | Glyceraldehyde 3-phosphate + Sedoheptulose 7-phosphate <-> D-Erythrose 4-phosphate + D-Fructose 6-phosphate | cytosol | 2.2.1.2 | 926037.3.2991_41.peg or 926037.3.571_41.peg | -
FBA3: Sedoheptulose 1,7-bisphosphate D-glyceraldehyde-3-phosphate-lyase | Sedoheptulose 1,7-bisphosphate <-> Dihydroxyacetone phosphate + D-Erythrose 4-phosphate | cytosol | 4.1.2.13 | SEEE5101_RS45125 or SEEE5101_RS27705 | -
TKT2: Transketolase | D-Erythrose 4-phosphate + D-xylulose 5-phosphate(2-) <-> D-Fructose 6-phosphate + Glyceraldehyde 3-phosphate | cytosol | 2.2.1.1 | 926037.3.2992_42.peg or 926037.3.323_44.peg or 926037.3.324_43.peg or 926037.3.4553_42.peg | -
TKT1: Transketolase | alpha-D-Ribose 5-phosphate + D-xylulose 5-phosphate(2-) <-> Glyceraldehyde 3-phosphate + Sedoheptulose 7-phosphate | cytosol | 2.2.1.1 | 926037.3.2992_42.peg or 926037.3.323_44.peg or 926037.3.324_43.peg or 926037.3.4553_42.peg | -
PFK_3: ATPSedoheptulose 7-phosphate 1-phosphotransferase | ATP + Sedoheptulose 7-phosphate -> ADP + H+ + Sedoheptulose 1,7-bisphosphate | cytosol | 2.7.1.11 | SEEE5101_RS43410 | -
GND: Phosphogluconate Dehydrogenase | 6-Phospho-D-gluconate + NADP+ -> CO2 + NADPH + D-ribulose 5-phosphate(2-) | cytosol | 1.1.1.351, 1.1.1.44 | 926037.3.888_18.peg | -
RPE: Ribulose 5-Phosphate 3-Epimerase | D-ribulose 5-phosphate(2-) <-> D-xylulose 5-phosphate(2-) | cytosol | 5.1.3.1 | SEEE5101_RS43325 or SEEE5101_RS41995 | -
RPI: Ribose-5-Phosphate Isomerase | alpha-D-Ribose 5-phosphate <-> D-ribulose 5-phosphate(2-) | cytosol | 5.3.1.6 | SEEE5101_RS45100 | -
DRBK: Deoxyribokinase | ATP + 2-deoxy-D-ribose -> 2-deoxy-D-ribose 5-phosphate(2-) + ADP + H+ | cytosol | 2.7.1.15 | SEEE5101_RS40500 or SEEE5101_RS37510 | -
DRPA: Deoxyribose-Phosphate Aldolase | 2-deoxy-D-ribose 5-phosphate(2-) -> Acetaldehyde + Glyceraldehyde 3-phosphate | cytosol | 4.1.2.4 | - | -
r0570: 2-Deoxy-D-Ribose 1-Phosphate 1, 5-Phosphomutase Ec:5.4.2.7 | 2-Deoxy-D-ribose 1-phosphate <-> 2-deoxy-D-ribose 5-phosphate(2-) | cytosol | 5.4.2.7 | SEEE5101_RS26395 | -
G6PDH2: glucose 6-phosphate dehydrogenase | D-Glucose 6-phosphate + NADP+ -> 6-phospho-D-glucono-1,5-lactone + H+ + NADPH | cytosol | - | SEEE5101_RS32905 | -
PGL: 6-Phosphogluconolactonase | 6-phospho-D-glucono-1,5-lactone + H2O -> 6-Phospho-D-gluconate + H+ | cytosol | 3.1.1.31 | 926037.3.224_32.peg | -
GLCDepp: Glucose dehydrogenase (ubiquinone-8 as acceptor), periplasmatic | D-glucose [periplasm] + H2O [periplasm] + Ubiquinone-8 [cytosol] -> D-gluconate [periplasm] + H+ [periplasm] + Ubiquinol-8 [cytosol] | several | - | - | -
GNOXmq: beta-D-Glucose:quinone 1-oxoreductase (menaquinone) | beta D-glucose + Menaquinone 8 <-> Gluconolactone + Menaquinol 8 | cytosol | - | 926037.3.1323_17.peg or 926037.3.2095_17.peg | -
GNOXuqi: beta-D-Glucose:quinone 1-oxoreductase (ubiquinone), irreversible | beta D-glucose + Ubiquinone-8 -> Gluconolactone + Ubiquinol-8 | cytosol | - | 926037.3.1323_17.peg or 926037.3.2095_17.peg | -
IDOND: L-idonate 5-dehydrogenase | 5-Dehydro-D-gluconate + H+ + NADH <-> L-Idonate + NAD+ | cytosol | 1.1.1.264 | SEEE5101_RS39295 or SEEE5101_RS36420 | -
IDOND2: L-indonate 5-dehydrogenase (NADP) | 5-Dehydro-D-gluconate + H+ + NADPH -> L-Idonate + NADP+ | cytosol | 1.1.1.264 | SEEE5101_RS36420 or SEEE5101_RS39295 | -
PPM: Phosphopentomutase | alpha-D-Ribose 1-phosphate <-> alpha-D-Ribose 5-phosphate | cytosol | 5.4.2.-, 5.4.2.2, 5.4.2.7 | SEEE5101_RS26395 | -
PRPPS: Phosphoribosylpyrophosphate Synthetase | ATP + alpha-D-Ribose 5-phosphate <-> AMP + H+ + 5-Phospho-alpha-D-ribose 1-diphosphate | cytosol | 2.7.6.1 | SEEE5101_RS32285 | -
RBK: Ribokinase | ATP + D-ribose -> ADP + H+ + alpha-D-Ribose 5-phosphate | cytosol | 2.7.1.15 | SEEE5101_RS37510 or SEEE5101_RS40500 | -
RBK_D: D-Ribulokinase | ATP + D-ribulose -> ADP + H+ + D-ribulose 5-phosphate(2-) | cytosol | 2.7.1.47 | SEEE5101_RS33260 | -
RBK_L1: L-ribulokinase (L-ribulose) | ATP + L-Ribulose -> ADP + H+ + L-Ribulose 5-phosphate | cytosol | 2.7.1.16 | SEEE5101_RS33260 | -
XYLK: Xylulokinase | ATP + D-xylulose -> ADP + H+ + D-xylulose 5-phosphate(2-) | cytosol | 2.7.1.17 | SEEE5101_RS41110 | -